GCA_000828055.2 (dienerlab/2026_strain_course): guanosine ribonucleotides de novo biosynthesis
Organism: an organism or community that the file does not name
19 reactions and 6 genes.

1. ATP:2'-deoxy-5-hydroxymethylcytidine-5'-diphosphate phosphotransferase, EC 2.7.4.6
   ATP + 2'-Deoxy-5-hydroxymethylcytidine-5'-diphosphate <=> ADP + 2'-Deoxy-5-hydroxymethylcytidine-5'-triphosphate  (cytosol)
   Genes: CP010523_2_1262 or CP010523_2_3926

2. ATP:UDP phosphotransferase, EC 2.7.4.6
   ATP + UDP <=> ADP + UTP  (cytosol)
   Genes: CP010523_2_1262 or CP010523_2_3926

3. ATP:GDP phosphotransferase, EC 2.7.4.6
   ATP + GDP <=> ADP + GTP  (cytosol)
   Genes: CP010523_2_1262 or CP010523_2_3926

4. ATP:nucleoside-diphosphate phosphotransferase, EC 2.7.4.6
   ATP + NDP <=> ADP + NTP  (cytosol)
   Genes: CP010523_2_1262 or CP010523_2_3926

5. ATP:CDP phosphotransferase, EC 2.7.4.6
   ATP + CDP <=> ADP + CTP  (cytosol)
   Genes: CP010523_2_1262 or CP010523_2_3926

6. ATP:IDP phosphotransferase, EC 2.7.4.6
   ATP + IDP <=> ADP + ITP  (cytosol)
   Genes: CP010523_2_1262 or CP010523_2_3926

7. IMP:NAD+ oxidoreductase, EC 1.1.1.205
   H2O + NAD + IMP <=> H+ + NADH + XMP  (cytosol)
   Genes: CP010523_2_1273

8. Xanthosine-5'-phosphate:ammonia ligase (AMP-forming), EC 6.3.5.2
   NH3 + ATP + XMP => PPi + 3 H+ + AMP + GMP  (cytosol)
   Genes: CP010523_2_1274

9. ATP:GMP phosphotransferase, EC 2.7.4.8
   H+ + ATP + GMP <=> ADP + GDP  (cytosol)
   Genes: CP010523_2_109

10. Xanthosine-5'-phosphate:L-glutamine amido-ligase (AMP-forming), EC 6.3.5.2
   H2O + ATP + L-Glutamine + XMP => PPi + 3 H+ + AMP + L-Glutamate + GMP  (cytosol)
   Genes: CP010523_2_1274

11. ATP:dADP phosphotransferase, EC 2.7.4.6
   ATP + dADP <=> ADP + dATP  (cytosol)
   Genes: CP010523_2_1262 or CP010523_2_3926

12. ATP:(d)GMP phosphotransferase, EC 2.7.4.12, 2.7.4.13, 2.7.4.9
   H+ + ATP + dGMP <=> ADP + dGDP  (cytosol)
   Genes: CP010523_2_109 or CP010523_2_3280

13. ATP:dGDP phosphotransferase, EC 2.7.4.6
   ATP + dGDP <=> ADP + dGTP  (cytosol)
   Genes: CP010523_2_1262 or CP010523_2_3926

14. ATP:dTDP phosphotransferase, EC 2.7.4.6
   ATP + dTDP <=> ADP + TTP  (cytosol)
   Genes: CP010523_2_1262 or CP010523_2_3926

15. ATP:dCDP phosphotransferase, EC 2.7.4.6
   ATP + dCDP <=> ADP + dCTP  (cytosol)
   Genes: CP010523_2_1262 or CP010523_2_3926

16. ATP:dUDP phosphotransferase, EC 2.7.4.6
   ATP + dUDP <=> ADP + dUTP  (cytosol)
   Genes: CP010523_2_1262 or CP010523_2_3926

17. ATP:dIDP phosphotransferase, EC 2.7.4.6
   ATP + dIDP <=> ADP + dITP  (cytosol)
   Genes: CP010523_2_1262 or CP010523_2_3926

18. 6-thioinosine 5'-monophosphate:NAD+ oxidoreductase, EC 1.1.1.205
   H2O + NAD + 6-Thioinosine 5'-monophosphate <=> H+ + NADH + 6-Thioxanthine 5'-monophosphate  (cytosol)
   Genes: CP010523_2_1273

19. 6-thioxanthine 5'-monophosphate:L-glutamine amido-ligase (AMP-forming), EC 6.3.5.2
   H2O + ATP + L-Glutamine + 6-Thioxanthine 5'-monophosphate => PPi + 3 H+ + AMP + L-Glutamate + 6-Thioguanosine monophosphate  (cytosol)
   Genes: CP010523_2_1274

Genes: CP010523_2_1262, CP010523_2_3926, CP010523_2_109, CP010523_2_1273, CP010523_2_1274, CP010523_2_3280